Vancomycin resistance - Bifidobacterium breve DSM 20213 = JCM 1192
KEGG pathway bbrd01502
Organism: Bifidobacterium breve DSM 20213 = JCM 1192 (Prokaryotes > Bacteria > Actinomycetota > Bifidobacterium)
Derived from the reference map by orthology, which does not show that the pathway is active here.
Class: Human Diseases > Drug resistance: antimicrobial

## Genes
  BBBR_0278: D-alanine-D-alanine ligase [K01921; EC 6.3.2.4]
  BBBR_0468: alanine racemase [K01775; EC 5.1.1.1]
  BBBR_1322: UDP-N-acetylmuramoylalanyl-D-glutamyl-2,6-diaminopimelate--D-alanyl-D-alanyl ligase [K01929; EC 6.3.2.10]
  BBBR_1321: phospho-N-acetylmuramoyl-pentapeptide-transferase [K01000; EC 2.7.8.13]
  BBBR_1318: N-acetylglucosaminyl transferase [K02563; EC 2.4.1.227]
